A KEGG organism pathway
Organism: Ehrlichia chaffeensis Osceola (Prokaryotes > Bacteria > Alphaproteobacteria > Ehrlichia)
Projected from a reference pathway through KEGG orthologs, so not all of it need apply to this organism.
Only part of this genome's gene assignments is listed here.

## Reactions
- 4-Hydroxybenzoate + all-trans-Polyprenyl diphosphate => 4-Hydroxy-3-polyprenylbenzoate. all-trans-Polyprenyl diphosphate + 4-Hydroxybenzoate <=> 4-Hydroxy-3-polyprenylbenzoate + Diphosphate (R05000, EC 2.5.1.39). Catalysed by 4-hydroxybenzoate polyprenyltransferase: ubiA (ECHOSC_0385).
- 2-Polyprenyl-6-hydroxyphenol => 2-Polyprenyl-6-methoxyphenol. 2-Polyprenyl-6-hydroxyphenol + S-Adenosyl-L-methionine <=> 2-Polyprenyl-6-methoxyphenol + S-Adenosyl-L-homocysteine (R08769, EC 2.1.1.222). Catalysed by 2-polyprenyl-6-hydroxyphenyl methylase / 3-demethylubiquinone-9 3-methyltransferase: ubiG (ECHOSC_0570).
- 2-Polyprenyl-6-methoxyphenol => 2-Methoxy-6-all-trans-polyprenyl-1,4-benzoquinol. 2-Polyprenyl-6-methoxyphenol + Oxygen <=> 2-Methoxy-6-all-trans-polyprenyl-1,4-benzoquinol + H2O (R12658, EC 1.14.13.-). Catalysed by 2-octaprenyl-6-methoxyphenol hydroxylase: ECHOSC_0012.
- 3-Demethylubiquinol => Ubiquinol. S-Adenosyl-L-methionine + 3-Demethylubiquinol <=> S-Adenosyl-L-homocysteine + Ubiquinol (R12657, EC 2.1.1.64). Catalysed by 2-polyprenyl-6-hydroxyphenyl methylase / 3-demethylubiquinone-9 3-methyltransferase: ubiG.
- 2-Polyprenyl-6-methoxyphenol + Oxygen <=> 2-Polyprenyl-6-methoxy-1,4-benzoquinone + H2O (R08773, EC 1.14.13.-). Catalysed by 2-octaprenyl-6-methoxyphenol hydroxylase: ECHOSC_0012.

This pathway is Ubiquinone and other terpenoid-quinone biosynthesis - Ehrlichia chaffeensis Osceola.
KEGG pathway echs00130
Class: Metabolism > Metabolism of cofactors and vitamins
